One subsystem of 570508.6 (emmamglass/Bacterial_Pathogens_GENRE_Database), a genome-scale metabolic model of Helicobacter pylori P12: 6 reactions and 5 genes.
The model file names no subsystems; reactions are grouped by the subsystem or pathway that their identifiers have in BiGG, VMH, KEGG or MetaCyc, so a group may be only a fragment of its pathway.
The model names genes by KEGG entries, such as hpp:HPP12_0605. These are probably homologs, not this organism's own genes.

- L-Alanine + Pimeloyl-CoA + H+ <-> 8-Amino-7-oxononanoate + CoA + CO2 in the cytosol. 6-Carboxyhexanoyl-Coa:L-Alanine C-Carboxyhexanoyltransferase (Decarboxylating) (EC 2.3.1.47), encoded by hpp:HPP12_0605.
- S-Adenosyl-L-methionine + 8-Amino-7-oxononanoate <-> S-Adenosyl-4-methylthio-2-oxobutanoate + 7-8-Diaminononanoate in the cytosol. 7,8-diaminonanoate transaminase (EC 2.6.1.62), encoded by hpp:HPP12_0972.
- CO2 + 7-8-Diaminononanoate + ATP -> Dethiobiotin + ADP + Phosphate + 3 H+ in the cytosol. 7,8-Diaminononanoate:carbon-dioxide cyclo-ligase (EC 6.3.3.3), encoded by hpp:HPP12_0025.
- BIOT + ATP -> Biotinyl-5-AMP + PPi in the cytosol. Biotin:CoA ligase (AMP-forming) (EC 6.2.1.11, 6.3.4.10, 6.3.4.11), encoded by hpp:HPP12_1106.
- Apo-[carboxylase] + Biotinyl-5-AMP <-> AMP + 2 H+ + Holo-[carboxylase] in the cytosol. Biotinyl-5'-AMP:apo-[carboxylase] ligase (AMP-forming) (EC 6.3.4.10, 6.3.4.11, 6.3.4.15), encoded by hpp:HPP12_1106.
- S-Adenosyl-L-methionine + Malonyl-CoA <-> Malonyl-CoA methyl ester + S-Adenosyl-homocysteine in the cytosol. S-Adenosyl-L-Methionine:Malonyl-Coa O-Methyltransferase (EC 2.1.1.197), encoded by hpp:HPP12_1220.

Genes: hpp:HPP12_0025, hpp:HPP12_0605, hpp:HPP12_0972, hpp:HPP12_1106, hpp:HPP12_1220

Subsystem: Biotin metabolism